Organism: Homo sapiens
Category: Metabolite Pathway / Metabolic

## Summary
A triglyceride (TG, triacylglycerol, TAG, or triacylglyceride) is an ester derived from glycerol and three fatty acids. Triglycerides are the main constituents of body fat in humans and other animals, as well as vegetable fat. They are also present in the blood to enable the bidirectional transference of adipose fat and blood glucose from the liver, and are a major component of human skin oils. (Wikipedia) De novo biosynthesis of triglycerides is also known as the phosphatidic acid pathway, and it is mainly associated with the liver and adipose tissue. All membrane-localized enzymes are coloured dark green in the image. First, dihydroxyacetone phosphate (or glycerone phosphate) from glycolysis is used by the cytosolic enzyme glycerol-3-phosphate dehydrogenase [NAD(+)] to synthesize sn-glycerol 3-phosphate. Second, the mitochondrial outer membrane enzyme glycerol-3-phosphate acyltransferase esterifies an acyl-group to the sn-1 position of sn-glycerol 3-phosphate to form 1-acyl-sn-glycerol 3-phosphate (lysophosphatidic acid or LPA). The next three steps are localized to the endoplasmic reticulum membrane. The enzyme 1-acyl-sn-glycerol-3-phosphate acyltransferase converts LPA into phosphatidic acid (1,2-diacyl-sn-glycerol 3-phosphate) by esterifying an acyl-group to the sn-2 position of the glycerol backbone. Next, magnesium-dependent phosphatidate phosphatase catalyzes the conversion of phosphatidic acid into diacylglycerol. Last, the enzyme diacylglycerol O-acyltransferase synthesizes triacylglycerol from diacylglycerol and a fatty acyl-CoA.

## Steps
1. NADH + Dihydroxyacetone phosphate + Hydrogen Ion => NAD + Glycerol 3-phosphate; catalysed by Glycerol-3-phosphate dehydrogenase [NAD(+)], cytoplasmic (GPD1)
2. Tetradecanoyl-CoA + Glycerol 3-phosphate => Coenzyme A + LPA(14:0/0:0); catalysed by Glycerol-3-phosphate acyltransferase 1, mitochondrial (GPAM)
3. Gondoyl-CoA + LPA(14:0/0:0) => Coenzyme A + PA(14:0/20:1(11Z)); catalysed by 1-acyl-sn-glycerol-3-phosphate acyltransferase alpha (AGPAT1)
4. Water + PA(14:0/20:1(11Z)) => DG(14:0/20:1(11Z)/0:0) + Phosphate; catalysed by Phosphatidate phosphatase LPIN1 (LPIN1)
5. DG(14:0/20:1(11Z)/0:0) + Palmitoleyl-CoA => Coenzyme A + TG(14:0/20:1(11Z)/16:1(9Z)); catalysed by Diacylglycerol O-acyltransferase 1 (DGAT1)

## Linked pathways
Glycolysis via Dihydroxyacetone phosphate

## Proteins
Glycerol-3-phosphate acyltransferase 1, mitochondrial (GPAM, Q9HCL2); Glycerol-3-phosphate dehydrogenase [NAD(+)], cytoplasmic (GPD1, P21695); 1-acyl-sn-glycerol-3-phosphate acyltransferase alpha (AGPAT1, Q99943); Diacylglycerol O-acyltransferase 1 (DGAT1, O75907); Phosphatidate phosphatase LPIN1 (LPIN1, Q14693)

## Metabolites
Coenzyme A; DG(14:0/20:1(11Z)/0:0); Dihydroxyacetone phosphate; Glycerol 3-phosphate; Gondoyl-CoA; Hydrogen Ion; LPA(14:0/0:0); NAD; NADH; PA(14:0/20:1(11Z)); Palmitoleyl-CoA; Phosphate; TG(14:0/20:1(11Z)/16:1(9Z)); Tetradecanoyl-CoA; Water

## References
PMID 18238778, PMID 21873652, PMID 16214399, PMID 8944226, PMID 24549054, PMID 7772607, PMID 14702039, PMID 17974005

Pathway: De Novo Triacylglycerol Biosynthesis TG(14:0/20:1(11Z)/16:1(9Z)) (SMP0016499, PW017374)